AGORA2 Cutibacterium acnes HL044PA1: Glycolysis/gluconeogenesis
Organism: Cutibacterium acnes HL044PA1
27 reactions and 37 genes.

reaction | equation | compartment | EC | gene rule | PMID
6-phospho-beta-glucosidase | H2O + Salicin 6-phosphate -> 2-(Hydroxymethyl)phenol + D-Glucose 6-phosphate | cytosol | 3.2.1.86 | HMPREF9607_RS10540 or HMPREF9607_RS03315 | -
alpha-D-Glucose 6-phosphate ketol-isomerase | D-Glucose 6-phosphate <-> beta-D-glucose 6-phosphate | cytosol | 5.3.1.9 | HMPREF9607_RS04755 | -
beta-D-Glucose 6-phosphate ketol-isomerase | beta-D-glucose 6-phosphate <-> D-Fructose 6-phosphate | cytosol | 5.3.1.9 | HMPREF9607_RS04755 | -
Phosphofructokinase | ATP + D-Fructose 6-phosphate -> ADP + D-Fructose 1,6-bisphosphate + H+ | cytosol | 2.7.1.11 | 765109.3.1674_22.peg or 765109.3.865_24.peg | -
Fructose-Bisphosphate Aldolase | D-Fructose 1,6-bisphosphate <-> Dihydroxyacetone phosphate + Glyceraldehyde 3-phosphate | cytosol | 4.1.2.13 | 765109.3.1148_4.peg or 765109.3.1163_5.peg | -
Triose-Phosphate Isomerase | Dihydroxyacetone phosphate <-> Glyceraldehyde 3-phosphate | cytosol | 5.3.1.1 | 765109.3.1813_45.peg | -
Glyceraldehyde-3-Phosphate Dehydrogenase | Glyceraldehyde 3-phosphate + NAD+ + phosphate <-> 3-Phospho-D-glyceroyl phosphate + H+ + NADH | cytosol | 1.2.1.12, 1.2.1.59 | 765109.3.1811_11.peg | -
Phosphoglycerate Kinase | 3-Phospho-D-glycerate + ATP <-> 3-Phospho-D-glyceroyl phosphate + ADP | cytosol | 2.7.2.3 | 765109.3.1812_30.peg | -
Pyrophosphate--fructose 6-phosphate 1-phosphotransferase, beta subunit (EC 2.7.1.90) | D-Fructose 6-phosphate + Diphosphate -> D-Fructose 1,6-bisphosphate + H+ + phosphate | cytosol | 2.7.1.90 | 765109.3.2112_26.peg | -
Glucose-6-Phosphate Isomerase | D-Glucose 6-phosphate <-> D-Fructose 6-phosphate | cytosol | 5.3.1.9 | 765109.3.1028_27.peg | -
Phosphoglucomutase | D-Glucose 1-phosphate <-> D-Glucose 6-phosphate | cytosol | 5.4.2.2, 5.4.2.5, 5.4.2.8 | HMPREF9607_RS09685 | -
Salicin 6 phosphate glucohydrolase | H2O + Salicin 6-phosphate -> 2-(Hydroxymethyl)phenol + beta-D-glucose 6-phosphate | cytosol | 3.2.1.86 | HMPREF9607_RS03315 or HMPREF9607_RS10540 | -
Arbutin 6-phosphate glucohydrolase | Arbutin 6-phosphate + H2O -> D-Glucose 6-phosphate + Hydroquinone | cytosol | 3.2.1.86 | HMPREF9607_RS10540 or HMPREF9607_RS03315 | -
Arbutin 6-phosphate glucohydrolase | Arbutin 6-phosphate + H2O -> beta-D-glucose 6-phosphate + Hydroquinone | cytosol | 3.2.1.86 | HMPREF9607_RS03315 or HMPREF9607_RS10540 | -
Acetyl Coenzyme A Synthetase | Acetate + ATP + CoA -> Acetyl-CoA + AMP + Diphosphate | cytosol | 6.2.1.1 | HMPREF9607_RS08595 or HMPREF9607_RS08605 or HMPREF9607_RS13620 | -
alcohol dehydrogenase (ethanol) | Ethanol + NAD+ <-> Acetaldehyde + H+ + NADH | cytosol | 1.1.1.1, 1.1.1.71 | HMPREF9607_RS13250 or HMPREF9607_RS03395 or HMPREF9607_RS09520 or HMPREF9607_RS13360 or HMPREF9607_RS05150 or HMPREF9607_RS05155 or HMPREF9607_RS03000 | -
6-phospho-beta-glucosidase | 6-Phospho-beta-D-glucosyl-(1,4)-D-glucose + H2O -> D-Glucose 6-phosphate + D-glucose | cytosol | 3.2.1.86 | HMPREF9607_RS10540 or HMPREF9607_RS03315 | -
aldose 1-epimerase (glucose), reversible | beta D-glucose <-> D-glucose | cytosol | 5.1.3.3 | HMPREF9607_RS09200 | -
Enolase | D-Glycerate 2-phosphate <-> H2O + Phosphoenolpyruvate | cytosol | 4.2.1.11 | 765109.3.645_3.peg | -
Pyruvate Kinase | ADP + H+ + Phosphoenolpyruvate -> ATP + Pyruvate | cytosol | 2.7.1.40 | 765109.3.617_36.peg | -
L-Lactate Dehydrogenase | L-lactate + NAD+ <-> H+ + NADH + Pyruvate | cytosol | 1.1.1.27 | HMPREF9607_RS08470 or HMPREF9607_RS10110 or HMPREF9607_RS03550 | -
Pyruvate,phosphate dikinase. | ATP + phosphate + Pyruvate -> AMP + H+ + Phosphoenolpyruvate + Diphosphate | cytosol | 2.7.9.1 | HMPREF9607_RS05160 | -
fructose-1-phosphate kinase | ATP + D-Fructose 1-phosphate -> ADP + D-Fructose 1,6-bisphosphate + H+ | cytosol | 2.7.1.56 | unknown gene and HMPREF9607_RS07385 | -
glucose-1-phosphate adenylyltransferase | ATP + D-Glucose 1-phosphate + H+ -> ADP alpha-D-glucoside(2-) + Diphosphate | cytosol | 2.7.7.27 | HMPREF9607_RS02150 and unknown gene | -
pyruvate dehydrogenase (dihydrolipoamide dehydrogenase) | dihydrolipoamide + NAD+ -> H+ + lipoamide + NADH | cytosol | 1.8.1.4 | HMPREF9607_RS12330 or (HMPREF9607_RS10955 or HMPREF9607_RS09970) | -
Phosphofructokinase | ATP + D-Tagatose 6-phosphate -> ADP + H+ + D-Tagatose 1,6-biphosphate | cytosol | 2.7.1.11 | (HMPREF9607_RS07385 and unknown gene) or HMPREF9607_RS07680 | -
Phosphoglycerate Mutase | D-Glycerate 2-phosphate <-> 3-Phospho-D-glycerate | cytosol | 5.4.2.1, 5.4.2.11, 5.4.2.12 | 765109.3.1230_33.peg | -

Genes: HMPREF9607_RS10540, HMPREF9607_RS03315, HMPREF9607_RS08595, HMPREF9607_RS08605, HMPREF9607_RS13620, HMPREF9607_RS13250, HMPREF9607_RS03395, HMPREF9607_RS09520, HMPREF9607_RS13360, HMPREF9607_RS05150, HMPREF9607_RS05155, HMPREF9607_RS03000, 765109.3.645_3.peg, 765109.3.1148_4.peg, 765109.3.1163_5.peg, HMPREF9607_RS07385, HMPREF9607_RS04755, HMPREF9607_RS09200, 765109.3.1811_11.peg, HMPREF9607_RS02150, HMPREF9607_RS08470, HMPREF9607_RS10110, HMPREF9607_RS03550, HMPREF9607_RS12330, HMPREF9607_RS10955, HMPREF9607_RS09970, 765109.3.1674_22.peg, 765109.3.865_24.peg, 765109.3.2112_26.peg, HMPREF9607_RS07680, 765109.3.1028_27.peg, 765109.3.1812_30.peg, 765109.3.1230_33.peg, HMPREF9607_RS09685, HMPREF9607_RS05160, 765109.3.617_36.peg, 765109.3.1813_45.peg